One subsystem of E. coli iJR904 (bioasp/meneco-pp), a genome-scale metabolic model of an organism or community that the file does not name: 13 reactions.
The model file names no subsystems; reactions are grouped by the subsystem or pathway that their identifiers have in BiGG, VMH, KEGG or MetaCyc, so a group may be only a fragment of its pathway.

1. Allantoinase, EC 3.5.2.5
   Allantoin + H2O => H+ + Allantoate  (cytosol)

2. Carbamate kinase, EC 2.7.2.2
   ATP C10H12N5O13P3 + CO2 + Ammonium <=> ADP C10H12N5O10P2 + 2 H+ + Carbamoyl phosphate  (cytosol)

3. Cyanate aminohydrolase, EC 4.2.1.104
   Cyanate + 3 H+ + Bicarbonate => 2 CO2 + Ammonium  (cytosol)

4. NADH:flavorubredoxin oxidoreductase, EC 1.7.1.14
   H+ + NADH + 2 Nitric oxide => H2O + NAD+ + Nitrous oxide  (cytosol)

5. Nitrate reductase (Ubiquinol-8)
   Ubiquinol-8 [cytosol] + Nitrate [periplasm] => Nitrite [periplasm] + H2O [periplasm] + Ubiquinone-8 [cytosol]

6. Nitrite Reductase (Ubiquinole-8, periplasm)
   3 Ubiquinol-8 [cytosol] + 2 H+ [periplasm] + Nitrite [periplasm] => Ammonium [periplasm] + 2 H2O [periplasm] + 3 Ubiquinone-8 [cytosol]

7. Nitrite Reductase (Menaquinole-8, periplasm)
   3 Menaquinol 8 [cytosol] + 2 H+ [periplasm] + Nitrite [periplasm] => 3 Menaquinone 8 [cytosol] + Ammonium [periplasm] + 2 H2O [periplasm]

8. Nitrate reductase (Menaquinol-8) (periplasm), EC 1.7.99.4
   Menaquinol 8 [cytosol] + Nitrate [periplasm] => Menaquinone 8 [cytosol] + Nitrite [periplasm] + H2O [periplasm]

9. Nitric oxide dioxygenase, EC 1.14.12.17
   NADH + 2 Nitric oxide + 2 O2 => H+ + 2 Nitrate + NAD+  (cytosol)

10. Nitric oxide dioxygenase, EC 1.14.12.17
   NADPH + 2 Nitric oxide + 2 O2 => NADP+ + H+ + 2 Nitrate  (cytosol)

11. Oxamate transcarbamoylase, EC 2.1.3.5
   Oxalureate + Phosphate => Carbamoyl phosphate + Oxamate  (cytosol)

12. Phenethylamine oxidase, EC 1.4.3.21, 1.4.3.22, 1.4.3.4
   H2O + O2 + Phenethylamine => Phenylacetaldehyde + Hydrogen peroxide + Ammonium  (periplasm)

13. Ureidoglycolate hydrolase, EC 3.5.1.116, 3.5.3.19
   2 H+ + H2O + (-)-Ureidoglycolate => CO2 + 2 Ammonium + Glyoxylate  (cytosol)

Subsystem: Nitrogen metabolism